One subsystem of AGORA2 Escherichia coli KTE99, a genome-scale metabolic model of Escherichia coli KTE99, version 2.01: 4 reactions and 15 genes.

1. Retinol Dehydrogenase (All-Trans), EC 1.1.1.1, 1.1.1.105
   Nicotinamide adenine dinucleotide + All-trans-Retinol <=> proton + Nicotinamide adenine dinucleotide - reduced + All-trans-Retinal  (cytosol)
   Genes: WP_001528388.1 or WI3_RS21205 or WI3_RS01090 or WI3_RS19725 or WI3_RS03200 or WP_000234746.1 or WP_001058819.1 or WI3_RS16825 or WI3_RS04880 or WI3_RS15935 or WP_000737369.1

2. Retinol Isomerase (11-Cis), EC 5.2.1.7
   All-trans-Retinol <=> 11-cis-retinol  (cytosol)
   Genes: WP_001216325.1

3. Long-Chain-Alcohol O-Fatty-Acyltransferase, EC 2.3.1.75, 2.3.1.76, 2.3.1.135
   Palmitoyl-CoA (n-C16:0CoA) + 11-cis-retinol <=> 11-Cis-Retinyl-Palmitate + Coenzyme A  (cytosol)
   Genes: WP_000086709.1 or WI3_RS11700 or WP_000584522.1

4. Acyl-CoA:retinol O-acyltransferase
   Acyl coenzyme A + All-trans-Retinol <=> Retinyl Ester + Coenzyme A + proton  (cytosol)
   Genes: WP_000086709.1 or WP_000584522.1 or WI3_RS11700

Genes: WP_000086709.1, WI3_RS11700, WP_000584522.1, WP_001528388.1, WI3_RS21205, WI3_RS01090, WI3_RS19725, WI3_RS03200, WP_000234746.1, WP_001058819.1, WI3_RS16825, WI3_RS04880, WI3_RS15935, WP_000737369.1, WP_001216325.1

Subsystem: Vitamin A metabolism